Path2Models BMID000000142471: Citrate cycle (TCA cycle)
Organism: Methanoregula formicica (strain DSM 22288 / NBRC 105244 / SMSP)
19 reactions and 27 genes.
The model assigns no subsystems; reactions are grouped by the KEGG pathway of their KEGG reaction, so a group may be only a fragment of its pathway. Arrows are two-way because the pipeline did not curate directions.

1. enzyme N6-(dihydrolipoyl)lysine:NAD+ oxidoreductase, EC 1.8.1.4
   H(+) + NADH(2-) + Enzyme N6-(lipoyl)lysine ⇌ dihydrolipoylprotein + NAD(+)  (intracellular)
   Genes: METFOR_RS01655 or METFOR_RS03810 or METFOR_RS03815 or METFOR_RS11350 or METFOR_RS11355 or METFOR_RS11360 or METFOR_RS11365 or METFOR_RS12380 or porD or METFOR_RS12390 or METFOR_RS12395 or METFOR_RS14185 or porA or METFOR_RS14195 or METFOR_RS14200

2. succinyl-CoA:enzyme N6-(dihydrolipoyl)lysine S-succinyltransferase, EC 2.3.1.61
   dihydrolipoylprotein + succinyl-CoA(5-) ⇌ CoA + [Dihydrolipoyllysine-residue succinyltransferase] S-succinyldihydrolipoyllysine  (intracellular)
   Genes: METFOR_RS01655 or METFOR_RS03810 or METFOR_RS03815 or METFOR_RS11350 or METFOR_RS11355 or METFOR_RS11360 or METFOR_RS11365

3. R03316, EC 1.2.4.2
   [Dihydrolipoyllysine-residue succinyltransferase] S-succinyldihydrolipoyllysine + Thiamine diphosphate ⇌ 3-Carboxy-1-hydroxypropyl-ThPP + Enzyme N6-(lipoyl)lysine  (intracellular)
   Genes: METFOR_RS01655 or METFOR_RS03810 or METFOR_RS03815 or METFOR_RS11350 or METFOR_RS11355 or METFOR_RS11360 or METFOR_RS11365

4. R00621, EC 1.2.4.2
   2 H(+) + 2-oxoglutarate + Thiamine diphosphate ⇌ CO(2) + 3-Carboxy-1-hydroxypropyl-ThPP  (intracellular)
   Genes: METFOR_RS01655 or METFOR_RS03810 or METFOR_RS03815 or METFOR_RS11350 or METFOR_RS11355 or METFOR_RS11360 or METFOR_RS11365

5. pyruvate:ferredoxin 2-oxidoreductase (CoA-acetylating), EC 1.2.7.-, 1.2.7.1
   H(+) + CO(2) + reduced ferredoxin + acetyl-CoA(4-) ⇌ CoA + oxidized ferredoxin + pyruvate  (intracellular)
   Genes: METFOR_RS12380 or porD or METFOR_RS12390 or METFOR_RS12395 or METFOR_RS14185 or porA or METFOR_RS14195 or METFOR_RS14200 or METFOR_RS01655

6. 2-oxoglutarate:ferredoxin oxidoreductase (decarboxylating), EC 1.2.7.3
   2 H(+) + CO(2) + 2 reduced ferredoxin + succinyl-CoA(5-) ⇌ CoA + 2 oxidized ferredoxin + 2-oxoglutarate  (intracellular)
   Genes: METFOR_RS03810 or METFOR_RS03815 or METFOR_RS11350 or METFOR_RS11355 or METFOR_RS11360 or METFOR_RS11365 or METFOR_RS01655

7. Pyruvate:carbon-dioxide ligase (ADP-forming), EC 6.4.1.1
   pyruvate + ATP + bicarbonate ⇌ H(+) + oxaloacetate + ADP + phosphate  (intracellular)
   Genes: METFOR_RS06535

8. (S)-malate:NAD+ oxidoreductase, EC 1.1.1.299, 1.1.1.37, 1.1.1.38
   H(+) + NADH(2-) + oxaloacetate ⇌ NAD(+) + (S)-malate  (intracellular)
   Genes: METFOR_RS10585 or METFOR_RS13160

9. (S)-malate hydro-lyase (fumarate-forming), EC 4.2.1.2
   H2O + fumarate(2-) ⇌ (S)-malate  (intracellular)
   Genes: METFOR_RS11370 or METFOR_RS11375

10. ATP:oxaloacetate carboxy-lyase (transphosphorylating;phosphoenolpyruvate-forming), EC 4.1.1.49
   CO(2) + ADP + phosphoenolpyruvate ⇌ ATP + oxaloacetate  (intracellular)
   Genes: ppcA

11. GTP:oxaloacetate carboxy-lyase (adding GTP;phosphoenolpyruvate-forming), EC 4.1.1.32
   H(+) + oxaloacetate + GTP ⇌ CO(2) + GDP(2-) + phosphoenolpyruvate  (intracellular)
   Genes: ppcA

12. pyruvate:thiamin diphosphate acetaldehydetransferase (decarboxylating), EC 1.2.4.1, 2.2.1.6, 4.1.1.1
   H(+) + H(+) + pyruvate + Thiamine diphosphate ⇌ CO(2) + 2-Hydroxyethyl-ThPP  (intracellular)
   Genes: ilvB or ilvN or METFOR_RS01655 or METFOR_RS12380 or porD or METFOR_RS12390 or METFOR_RS12395 or METFOR_RS14185 or porA or METFOR_RS14195 or METFOR_RS14200

13. R03270, EC 1.2.4.1
   H(+) + [Dihydrolipoyllysine-residue acetyltransferase] S-acetyldihydrolipoyllysine + Thiamine diphosphate ⇌ 2-Hydroxyethyl-ThPP + Enzyme N6-(lipoyl)lysine  (intracellular)
   Genes: METFOR_RS01655 or METFOR_RS12380 or porD or METFOR_RS12390 or METFOR_RS12395 or METFOR_RS14185 or porA or METFOR_RS14195 or METFOR_RS14200

14. ITP:oxaloacetate carboxy-lyase (adding ITP; phosphoenolpyruvate-forming), EC 4.1.1.32, 4.1.1.49
   H(+) + CO(2) + phosphoenolpyruvate + IDP ⇌ ITP(3-) + oxaloacetate  (intracellular)
   Genes: ppcA

15. Succinate:CoA ligase (IDP-forming), EC 6.2.1.4
   H(+) + phosphate + IDP + succinyl-CoA(5-) ⇌ CoA + succinate(2-) + ITP(3-)  (intracellular)
   Genes: sucD or METFOR_RS11345

16. Succinate:CoA ligase (ADP-forming), EC 6.2.1.4, 6.2.1.5
   ADP + phosphate + succinyl-CoA(5-) ⇌ CoA + succinate(2-) + ATP  (intracellular)
   Genes: sucD or METFOR_RS11345

17. Succinate:CoA ligase (GDP-forming), EC 6.2.1.4
   H(+) + CoA + succinate(2-) + GTP ⇌ GDP(2-) + phosphate + succinyl-CoA(5-)  (intracellular)
   Genes: sucD or METFOR_RS11345

18. Succinate:ubiquinone oxidoreductase, EC 1.3.5.1
   succinate(2-) + Ubiquinone ⇌ Ubiquinol + fumarate(2-)  (intracellular)
   Genes: tfrA or tfrB

19. acetyl-CoA:enzyme N6-(dihydrolipoyl)lysine S-acetyltransferase, EC 2.3.1.12
   dihydrolipoylprotein + acetyl-CoA(4-) ⇌ CoA + [Dihydrolipoyllysine-residue acetyltransferase] S-acetyldihydrolipoyllysine  (intracellular)
   Genes: METFOR_RS01655 or METFOR_RS12380 or porD or METFOR_RS12390 or METFOR_RS12395 or METFOR_RS14185 or porA or METFOR_RS14195 or METFOR_RS14200